One subsystem of CS_bin_19_pep (JianfengLiu1/Biohydrogen_GEMs_iMeta), a genome-scale metabolic model of an organism or community that the file does not name: 3 reactions and 1 gene.
The model file names no subsystems; reactions are grouped by the subsystem or pathway that their identifiers have in BiGG, VMH, KEGG or MetaCyc, so a group may be only a fragment of its pathway.

1. Valine dehydrogenase
   H2O + L-Isoleucine + NAD+ <-> (S)-3-Methyl-2-oxopentanoate + H+ + NADH + Ammonium  (cytosol)

2. Valine dehydrogenase, EC 1.4.1.23, 1.4.1.9
   H2O + NAD+ + L-Valine <-> 3-Methyl-2-oxobutanoate + H+ + NADH + Ammonium  (cytosol)

3. Valine-pyruvate aminotransferase, EC 2.6.1.66
   3-Methyl-2-oxobutanoate + L-Alanine <-> Pyruvate + L-Valine  (cytosol)
   Genes: CS_bin_19_GM000885

Subsystem: Valine, leucine, and isoleucine metabolism